Alanine, aspartate and glutamate metabolism in an organism or community that the file does not name
Subsystem of Tepidimicrobiaceae_MAG_09__testmultiplegenomes_RAST_fbamodel_SEED_model (TheMEMOLab/SalmonMicrobialGenomeAtlas_SMGA), a genome-scale metabolic model of an organism or community that the file does not name. It holds 9 reactions and 12 genes.
The model file names no subsystems; reactions are grouped by the subsystem or pathway that their identifiers have in BiGG, VMH, KEGG or MetaCyc, so a group may be only a fragment of its pathway.

1. Carbon dioxide ammonia ligase ADP forming carbamate phosphorylating (rxn00113_c0), EC 6.3.4.16, 6.3.4.16-
   H2O + 2 ATP + CO2 + NH3 => 2 ADP + Phosphate + 3 H+ + Carbamoylphosphate  (cytosol_0)
   Genes: Tepidimicrobiaceae_MAG_09__testmultiplegenomes.RAST.CDS.1641

2. L-Alanine:2-oxoglutarate aminotransferase (rxn00191_c0), EC 2.6.1.2
   2-Oxoglutarate + L-Alanine <=> Pyruvate + L-Glutamate  (cytosol_0)
   Genes: Tepidimicrobiaceae_MAG_09__testmultiplegenomes.RAST.CDS.2022

3. L glutamine D fructose 6 phosphate isomerase deaminating (rxn00555_c0), EC 2.6.1.16
   L-Glutamine + D-fructose-6-phosphate <=> L-Glutamate + D-Glucosamine phosphate  (cytosol_0)
   Genes: Tepidimicrobiaceae_MAG_09__testmultiplegenomes.RAST.CDS.395

4. L-Glutamate:NAD+ oxidoreductase (deaminating) (rxn00182_c0), EC 1.4.1.2, 1.4.1.3, 1.4.1.4
   H2O + NAD + L-Glutamate <=> NADH + NH3 + 2-Oxoglutarate + H+  (cytosol_0)
   Genes: Tepidimicrobiaceae_MAG_09__testmultiplegenomes.RAST.CDS.771

5. L-Aspartate:2-oxoglutarate aminotransferase (rxn00260_c0), EC 2.6.1.1
   2-Oxoglutarate + L-Aspartate <=> L-Glutamate + Oxaloacetate  (cytosol_0)
   Genes: Tepidimicrobiaceae_MAG_09__testmultiplegenomes.RAST.CDS.773 or Tepidimicrobiaceae_MAG_09__testmultiplegenomes.RAST.CDS.1364 or (Tepidimicrobiaceae_MAG_09__testmultiplegenomes.RAST.CDS.1693 or Tepidimicrobiaceae_MAG_09__testmultiplegenomes.RAST.CDS.1355)

6. L-Glutamate:ammonia ligase (ADP-forming) (rxn00187_c0), EC 6.3.1.2
   ATP + NH3 + L-Glutamate => ADP + Phosphate + L-Glutamine + H+  (cytosol_0)
   Genes: Tepidimicrobiaceae_MAG_09__testmultiplegenomes.RAST.CDS.1400

7. L-Aspartate:ammonia ligase (AMP-forming) (rxn00340_c0), EC 6.3.1.1, 6.3.5.4
   ATP + NH3 + L-Aspartate => PPi + AMP + 2 H+ + L-Asparagine  (cytosol_0)
   Genes: Tepidimicrobiaceae_MAG_09__testmultiplegenomes.RAST.CDS.2157

8. L-Asparagine amidohydrolase (rxn00342_c0), EC 3.5.1.1, 3.5.1.38
   H2O + L-Asparagine => NH3 + L-Aspartate  (cytosol_0)
   Genes: Tepidimicrobiaceae_MAG_09__testmultiplegenomes.RAST.CDS.1857

9. aspartate racemase (rxn00348_c0), EC 5.1.1.13
   L-Aspartate <=> D-Aspartate  (cytosol_0)
   Genes: Tepidimicrobiaceae_MAG_09__testmultiplegenomes.RAST.CDS.1429

Genes: Tepidimicrobiaceae_MAG_09__testmultiplegenomes.RAST.CDS.2022, Tepidimicrobiaceae_MAG_09__testmultiplegenomes.RAST.CDS.2157, Tepidimicrobiaceae_MAG_09__testmultiplegenomes.RAST.CDS.395, Tepidimicrobiaceae_MAG_09__testmultiplegenomes.RAST.CDS.771, Tepidimicrobiaceae_MAG_09__testmultiplegenomes.RAST.CDS.1429, Tepidimicrobiaceae_MAG_09__testmultiplegenomes.RAST.CDS.1400, Tepidimicrobiaceae_MAG_09__testmultiplegenomes.RAST.CDS.1641, Tepidimicrobiaceae_MAG_09__testmultiplegenomes.RAST.CDS.773, Tepidimicrobiaceae_MAG_09__testmultiplegenomes.RAST.CDS.1364, Tepidimicrobiaceae_MAG_09__testmultiplegenomes.RAST.CDS.1693, Tepidimicrobiaceae_MAG_09__testmultiplegenomes.RAST.CDS.1355, Tepidimicrobiaceae_MAG_09__testmultiplegenomes.RAST.CDS.1857